Biosynthesis of secondary metabolites - Streptomyces akebiae (part 3 of 3)
KEGG pathway sakb01110
Organism: Streptomyces akebiae (Prokaryotes > Bacteria > Actinomycetota > Streptomyces)
Genes are placed on KEGG's reference pathway by orthology. The organism may not use every step.

Further reactions:
L-Glutamate 5-semialdehyde <=> L-Glutamyl 5-phosphate. L-Glutamate 5-semialdehyde + Orthophosphate + NADP+ <=> L-Glutamyl 5-phosphate + NADPH + H+ (R03313, EC 1.2.1.41). Catalysed by glutamate-5-semialdehyde dehydrogenase: K1J60_29290.
N-Acetyl-L-glutamate 5-semialdehyde <=> N-Acetyl-L-glutamate 5-phosphate. N-Acetyl-L-glutamate 5-semialdehyde + Orthophosphate + NADP+ <=> N-Acetyl-L-glutamate 5-phosphate + NADPH + H+ (R03443, EC 1.2.1.38). Catalysed by N-acetyl-gamma-glutamyl-phosphate reductase: argC (K1J60_36475).
S-Adenosylmethioninamine + Putrescine <=> Spermidine. S-Adenosylmethioninamine + Putrescine <=> 5'-Methylthioadenosine + Spermidine (R01920, EC 2.5.1.16). Catalysed by spermidine synthase: K1J60_19725.
sn-Glycerol 3-phosphate <=> Glycerone phosphate. sn-Glycerol 3-phosphate + NAD+ <=> Glycerone phosphate + NADH + H+ (R00842, EC 1.1.1.94). Catalysed by glycerol-3-phosphate dehydrogenase (NAD(P)+): K1J60_12915.
sn-Glycerol 3-phosphate <=> Glycerone phosphate. sn-Glycerol 3-phosphate + NADP+ <=> Glycerone phosphate + NADPH + H+ (R00844, EC 1.1.1.94). Catalysed by glycerol-3-phosphate dehydrogenase (NAD(P)+): K1J60_12915.
sn-Glycerol 3-phosphate <=> Glycerone phosphate. sn-Glycerol 3-phosphate + FAD <=> Glycerone phosphate + FADH2 (R00848, EC 1.1.5.3). Catalysed by glycerol-3-phosphate dehydrogenase: K1J60_16870, K1J60_35990.
D-Ribulose 5-phosphate <=> D-Xylulose 5-phosphate (R01529, EC 5.1.3.1). Catalysed by ribulose-phosphate 3-epimerase: rpe (K1J60_37080).
2-Polyprenyl-6-methoxy-1,4-benzoquinone <=> 2-Polyprenyl-3-methyl-6-methoxy-1,4-benzoquinone. 2-Polyprenyl-6-methoxy-1,4-benzoquinone + S-Adenosyl-L-methionine <=> 2-Polyprenyl-3-methyl-6-methoxy-1,4-benzoquinone + S-Adenosyl-L-homocysteine (R08774). Catalysed by demethylmenaquinone methyltransferase / 2-methoxy-6-polyprenyl-1,4-benzoquinol methylase: K1J60_17885.
D-Fructose 6-phosphate <=> D-Fructose 1,6-bisphosphate. ATP + D-Fructose 6-phosphate <=> ADP + D-Fructose 1,6-bisphosphate (R00756, EC 2.7.1.11). Catalysed by ATP-dependent phosphofructokinase / diphosphate-dependent phosphofructokinase: K1J60_00755, K1J60_13770, K1J60_33070, K1J60_38340.
D-Fructose 1,6-bisphosphate <=> Glycerone phosphate + D-Glyceraldehyde 3-phosphate (R01068, EC 4.1.2.13). Catalysed by fructose-bisphosphate aldolase, class II: fbaA (K1J60_19705), K1J60_41080.
D-Glyceraldehyde 3-phosphate <=> Glycerone phosphate (R01015, EC 5.3.1.1). Catalysed by triosephosphate isomerase (TIM): tpiA (K1J60_34145).
D-Glyceraldehyde 3-phosphate <=> 3-Phospho-D-glyceroyl phosphate. D-Glyceraldehyde 3-phosphate + Orthophosphate + NAD+ <=> 3-Phospho-D-glyceroyl phosphate + NADH + H+ (R01061, EC 1.2.1.12). Catalysed by glyceraldehyde 3-phosphate dehydrogenase (phosphorylating): gap (K1J60_00910), gap (K1J60_22660), gap (K1J60_34135), K1J60_41470.
D-Glyceraldehyde 3-phosphate + D-Fructose 6-phosphate <=> D-Erythrose 4-phosphate + D-Xylulose 5-phosphate. D-Fructose 6-phosphate + D-Glyceraldehyde 3-phosphate <=> D-Erythrose 4-phosphate + D-Xylulose 5-phosphate (R01067, EC 2.2.1.1). Catalysed by transketolase: K1J60_05170, tkt (K1J60_06750), K1J60_07635, K1J60_28170, K1J60_28175, tkt (K1J60_34265).
D-Glyceraldehyde 3-phosphate + Sedoheptulose 7-phosphate <=> D-Xylulose 5-phosphate + D-Ribose 5-phosphate. Sedoheptulose 7-phosphate + D-Glyceraldehyde 3-phosphate <=> D-Ribose 5-phosphate + D-Xylulose 5-phosphate (R01641, EC 2.2.1.1). Catalysed by transketolase: K1J60_05170, tkt, K1J60_07635, K1J60_28170, K1J60_28175.
D-Ribose 5-phosphate <=> 5-Phospho-alpha-D-ribose 1-diphosphate. ATP + D-Ribose 5-phosphate <=> AMP + 5-Phospho-alpha-D-ribose 1-diphosphate (R01049, EC 2.7.6.1). Catalysed by ribose-phosphate pyrophosphokinase: K1J60_02675, K1J60_26070.
D-Ribose 5-phosphate <=> D-Ribulose 5-phosphate (R01056, EC 5.3.1.6). Catalysed by ribose 5-phosphate isomerase B: K1J60_29080, K1J60_42965.
D-Glyceraldehyde 3-phosphate + Sedoheptulose 7-phosphate <=> D-Erythrose 4-phosphate + D-Fructose 6-phosphate. Sedoheptulose 7-phosphate + D-Glyceraldehyde 3-phosphate <=> D-Erythrose 4-phosphate + D-Fructose 6-phosphate (R08575, EC 2.2.1.2). Catalysed by transaldolase: tal (K1J60_34260).
D-Fructose 6-phosphate <=> D-Fructose 1,6-bisphosphate. D-Fructose 1,6-bisphosphate + H2O <=> D-Fructose 6-phosphate + Orthophosphate (R00762, EC 3.1.3.11). Catalysed by fructose-1,6-bisphosphatase II: glpX (K1J60_15500).
D-Fructose 6-phosphate <=> D-Fructose 1,6-bisphosphate. Diphosphate + D-Fructose 6-phosphate <=> Orthophosphate + D-Fructose 1,6-bisphosphate (R00764, EC 2.7.1.90). Catalysed by ATP-dependent phosphofructokinase / diphosphate-dependent phosphofructokinase: K1J60_00755, K1J60_13770, K1J60_33070, K1J60_38340.
D-Mannose 1-phosphate <=> NDP-D-mannose (R11429). Catalysed by NDP-mannose synthase: K1J60_41440.
NDP-D-mannose <=> NDP-4-oxo-6-deoxy-D-mannose (R11430). Catalysed by NDP-hexose 4,6-dehydratase: K1J60_41435.
NDP-2-amino-4-oxo-2,6-dideoxy-D-galactose <=> NDP-2-amino-2,6-dideoxy-D-galactose (R11433). Catalysed by NDP-hexose 4-ketoreductase: K1J60_14950, K1J60_41445.
L-2-Aminoadipate <=> 2-Oxoadipate. L-2-Aminoadipate + 2-Oxoglutarate <=> 2-Oxoadipate + L-Glutamate (R01939, EC 2.6.1.39). Catalysed by 2-aminoadipate transaminase: K1J60_18320.
2-Oxoadipate <=> Glutaryl-CoA. 2-Oxoadipate + CoA + NAD+ <=> Glutaryl-CoA + CO2 + NADH + H+ (R01933, EC 1.2.1.-). Catalysed by dihydrolipoyl dehydrogenase: lpdA.
Glutaryl-CoA <=> Crotonoyl-CoA. Glutaryl-CoA + Electron-transferring flavoprotein <=> Crotonoyl-CoA + Reduced electron-transferring flavoprotein + CO2 (R02488, EC 1.3.8.6). Catalysed by glutaryl-CoA dehydrogenase: K1J60_35470, K1J60_38795.
N6-(L-1,3-Dicarboxypropyl)-L-lysine <=> L-Lysine. N6-(L-1,3-Dicarboxypropyl)-L-lysine + NAD+ + H2O <=> L-Lysine + 2-Oxoglutarate + NADH + H+ (R00715, EC 1.5.1.7). Catalysed by saccharopine dehydrogenase (NAD+, L-lysine forming): K1J60_06845.
Deacetylcephalosporin C <=> Cephalosporin C. Cephalosporin C + H2O <=> Deacetylcephalosporin C + Acetate (R03062, EC 3.1.1.41). Catalysed by cephalosporin-C deacetylase: K1J60_41675.
Cephalosporin C <=> (7R)-7-(5-Carboxy-5-oxopentanoyl)aminocephalosporinate. Cephalosporin C + H2O + Oxygen <=> (7R)-7-(5-Carboxy-5-oxopentanoyl)aminocephalosporinate + Ammonia + Hydrogen peroxide (R07400, EC 1.4.3.3). Catalysed by D-amino-acid oxidase: K1J60_05430.
Indole <=> L-Tryptophan. L-Serine + Indole <=> L-Tryptophan + H2O (R00674, EC 4.2.1.20). Catalysed by tryptophan synthase alpha chain: trpA; tryptophan synthase beta chain: trpB.
L-Arginine <=> Urea + L-Ornithine. L-Arginine + H2O <=> L-Ornithine + Urea (R00551, EC 3.5.3.1). Catalysed by arginase: K1J60_07660.
Urea <=> Urea-1-carboxylate. ATP + Urea + HCO3- <=> ADP + Orthophosphate + Urea-1-carboxylate (R00774, EC 6.3.4.6). Catalysed by urea/guanidine carboxylase: K1J60_36155.
Urea-1-carboxylate <=> CO2. Urea-1-carboxylate + H2O <=> 2 CO2 + 2 Ammonia (R00005, EC 3.5.1.54). Catalysed by allophanate hydrolase: atzF (K1J60_36150).
L-Arginine <=> L-Citrulline. L-Arginine + H2O <=> L-Citrulline + Ammonia (R00552, EC 3.5.3.6). Catalysed by arginine deiminase: K1J60_11235.
Propanoyl-CoA <=> (S)-Methylmalonyl-CoA. ATP + Propanoyl-CoA + HCO3- <=> ADP + Orthophosphate + (S)-Methylmalonyl-CoA (R01859, EC 6.4.1.3). Catalysed by propionyl-CoA carboxylase beta subunit: K1J60_38575; acetyl-CoA/propionyl-CoA/long-chain acyl-CoA carboxylase, biotin carboxylase, biotin carboxyl carrier protein: K1J60_16075; propionyl-CoA/long-chain acyl-CoA carboxylase carboxyl transferase subunit: K1J60_16055; acyl-CoA carboxylase epsilon subunit: K1J60_16060.
Prephenate <=> 3-(4-Hydroxyphenyl)pyruvate. Prephenate + NAD+ <=> 3-(4-Hydroxyphenyl)pyruvate + CO2 + NADH + H+ (R01728, EC 1.3.1.12). Catalysed by prephenate dehydrogenase: K1J60_35365.
Demethylphosphinothricin <=> N-Acetyldemethylphosphinothricin. Demethylphosphinothricin + Acetyl-CoA <=> N-Acetyldemethylphosphinothricin + CoA (R08871, EC 2.3.1.183). Catalysed by phosphinothricin acetyltransferase: K1J60_25540.
N-Acetylphosphinothricin <=> L-Phosphinothricin. Acetyl-CoA + L-Phosphinothricin <=> CoA + N-Acetylphosphinothricin (R08938, EC 2.3.1.183). Catalysed by phosphinothricin acetyltransferase: K1J60_25540.
Isocitrate <=> Oxalosuccinate. Isocitrate + NADP+ <=> Oxalosuccinate + NADPH + H+ (R01899, EC 1.1.1.42). Catalysed by isocitrate dehydrogenase: K1J60_04700.
Oxalosuccinate <=> 2-Oxoglutarate. Oxalosuccinate <=> 2-Oxoglutarate + CO2 (R00268, EC 1.1.1.42). Catalysed by isocitrate dehydrogenase: K1J60_04700.
(S)-Malate <=> Fumarate. (S)-Malate <=> Fumarate + H2O (R01082, EC 4.2.1.2). Catalysed by fumarate hydratase, class I: K1J60_15515; fumarate hydratase, class II: K1J60_15520.
D-Glucose 1-phosphate <=> alpha-D-Glucose 6-phosphate (R00959, EC 5.4.2.2). Catalysed by phosphoglucomutase: pgm (K1J60_01145).
alpha-D-Glucose 6-phosphate <=> beta-D-Glucose 6-phosphate (R02739, EC 5.3.1.9). Catalysed by glucose-6-phosphate isomerase: pgi (K1J60_34165).
beta-D-Glucose 6-phosphate <=> D-Glucono-1,5-lactone 6-phosphate. beta-D-Glucose 6-phosphate + NADP+ <=> D-Glucono-1,5-lactone 6-phosphate + NADPH + H+ (R02736, EC 1.1.1.363, 1.1.1.49). Catalysed by glucose-6-phosphate 1-dehydrogenase: zwf (K1J60_06755), zwf (K1J60_34255).
D-Glucono-1,5-lactone 6-phosphate <=> 6-Phospho-D-gluconate. D-Glucono-1,5-lactone 6-phosphate + H2O <=> 6-Phospho-D-gluconate (R02035, EC 3.1.1.31). Catalysed by 6-phosphogluconolactonase: pgl (K1J60_34245); 6-phosphogluconolactonase: K1J60_00450, K1J60_02740.
6-Phospho-D-gluconate <=> D-Ribulose 5-phosphate. 6-Phospho-D-gluconate + NADP+ <=> D-Ribulose 5-phosphate + CO2 + NADPH + H+ (R01528, EC 1.1.1.44). Catalysed by 6-phosphogluconate dehydrogenase: gndA (K1J60_04205), gnd (K1J60_06765), gnd (K1J60_21905).
6-Phospho-D-gluconate <=> D-Ribulose 5-phosphate. 6-Phospho-D-gluconate + NAD+ <=> D-Ribulose 5-phosphate + CO2 + NADH + H+ (R10221, EC 1.1.1.343). Catalysed by 6-phosphogluconate dehydrogenase: gndA, gnd.
beta-D-Glucose 6-phosphate <=> D-Glucono-1,5-lactone 6-phosphate. beta-D-Glucose 6-phosphate + NAD+ <=> D-Glucono-1,5-lactone 6-phosphate + NADH + H+ (R10907, EC 1.1.1.363). Catalysed by glucose-6-phosphate 1-dehydrogenase: zwf.
alpha-D-Glucose 6-phosphate <=> beta-D-Fructose 6-phosphate (R02740, EC 5.3.1.9). Catalysed by glucose-6-phosphate isomerase: pgi.
alpha-D-Glucose 6-phosphate <=> D-Fructose 6-phosphate (R13199, EC 5.3.1.9). Catalysed by glucose-6-phosphate isomerase: pgi.
D-Glucose 1-phosphate <=> D-Glucose 6-phosphate (R08639, EC 5.4.2.2). Catalysed by phosphoglucomutase: pgm.
D-Glucose 6-phosphate <=> D-Glucose. ATP + D-Glucose <=> ADP + D-Glucose 6-phosphate (R00299, EC 2.7.1.2). Catalysed by glucokinase: K1J60_09210, K1J60_24200, K1J60_33025, K1J60_40980.
D-Gluconic acid <=> 6-Phospho-D-gluconate. ATP + D-Gluconic acid <=> ADP + 6-Phospho-D-gluconate (R01737, EC 2.7.1.12). Catalysed by gluconokinase: K1J60_35865.
D-Glucose 6-phosphate <=> D-Fructose 6-phosphate (R00771, EC 5.3.1.9). Catalysed by glucose-6-phosphate isomerase: pgi.
D-Glucose 6-phosphate <=> 1D-myo-Inositol 3-phosphate (R07324, EC 5.5.1.4). Catalysed by myo-inositol-1-phosphate synthase: K1J60_07185, K1J60_22010.
1D-myo-Inositol 3-phosphate <=> myo-Inositol. 1D-myo-Inositol 3-phosphate + H2O <=> myo-Inositol + Orthophosphate (R01187, EC 3.1.3.25). Catalysed by myo-inositol-1(or 4)-monophosphatase: K1J60_11565.
myo-Inositol <=> 2,4,6/3,5-Pentahydroxycyclohexanone. myo-Inositol + NAD+ <=> 2,4,6/3,5-Pentahydroxycyclohexanone + NADH + H+ (R01183, EC 1.1.1.18). Catalysed by myo-inositol 2-dehydrogenase / D-chiro-inositol 1-dehydrogenase: K1J60_00100, K1J60_02885, K1J60_06910, K1J60_09220.
Starch <=> D-Glucose 1-phosphate. Starch + Orthophosphate <=> Amylose + D-Glucose 1-phosphate (R02111, EC 2.4.1.1). Catalysed by glycogen phosphorylase: K1J60_13665; 4-alpha-glucanotransferase: malQ (K1J60_28925).
Starch <=> Maltose + Dextrin. Starch <=> Dextrin + Maltose (R02112, EC 3.2.1.1). Catalysed by alpha-amylase: K1J60_32545; maltose alpha-D-glucosyltransferase / alpha-amylase: treS (K1J60_13680), treS (K1J60_41520).
Maltodextrin <=> Maltose. Maltodextrin + H2O <=> Maltose (R11262, EC 3.2.1.1). Catalysed by alpha-amylase: K1J60_32545; maltose alpha-D-glucosyltransferase / alpha-amylase: treS.
O-Succinyl-L-homoserine <=> Succinate + L-Cystathionine. O-Succinyl-L-homoserine + L-Cysteine <=> L-Cystathionine + Succinate (R03260, EC 2.5.1.48). Catalysed by cystathionine gamma-synthase: K1J60_15955.
Succinate <=> Succinyl-CoA. ATP + Succinate + CoA <=> ADP + Orthophosphate + Succinyl-CoA (R00405, EC 6.2.1.5). Catalysed by succinyl-CoA synthetase alpha subunit: sucD (K1J60_07125), sucD (K1J60_16660); succinyl-CoA synthetase beta subunit: sucC (K1J60_07130), sucC (K1J60_16665).
Succinate <=> Fumarate. Quinone + Succinate <=> Hydroquinone + Fumarate (R02164, EC 1.3.5.1). Catalysed by succinate dehydrogenase flavoprotein subunit: K1J60_04055, K1J60_15300, sdhA (K1J60_16375); succinate dehydrogenase iron-sulfur subunit: K1J60_04050, K1J60_15305, K1J60_16380; succinate dehydrogenase cytochrome b subunit: K1J60_04060, sdhC (K1J60_16365); succinate dehydrogenase membrane anchor subunit: K1J60_16370.
L-Threonine <=> Glycine. L-Threonine <=> Glycine + Acetaldehyde (R00751, EC 4.1.2.48). Catalysed by threonine aldolase: K1J60_40915.
L-Threonine <=> 2-Oxobutanoate. L-Threonine <=> 2-Oxobutanoate + Ammonia (R00996, EC 4.3.1.19). Catalysed by threonine dehydratase: K1J60_02025, ilvA.
dTDP-3-amino-2,3,6-trideoxy-C-methyl-D-erythro-hexopyranos-4-ulose <=> dTDP-L-4-oxovancosamine (R06628, EC 5.1.3.-). Catalysed by 5-epimerase: K1J60_45130.
dTDP-3-amino-2,3,6-trideoxy-4-keto-D-glucose <=> dTDP-3-amino-4-oxo-2,3,6-trideoxy-L-allose (R11138). Catalysed by 5-epimerase: K1J60_45130.
gamma-Carotene <=> Chlorobactene. gamma-Carotene + 2 Acceptor <=> Chlorobactene + 2 Reduced acceptor (R07541, EC 1.3.99.39). Catalysed by carotenoid phi-ring synthase / carotenoid chi-ring synthase: K1J60_01190.
beta-Citronellol <=> (R)-(+)-Citronellal. beta-Citronellol + NAD+ <=> (R)-(+)-Citronellal + NADH + H+ (R10125, EC 1.1.1.-). Catalysed by citronellol/citronellal dehydrogenase: K1J60_42445.
Penicillin <=> 6-Aminopenicillanate. Penicillin + H2O <=> Carboxylate + 6-Aminopenicillanate (R02170, EC 3.5.1.11). Catalysed by penicillin G amidase: K1J60_22605, K1J60_25635.
Penicillin <=> Penicilloic acid. Penicillin + H2O <=> Penicilloic acid (R06363, EC 3.5.2.6). Catalysed by beta-lactamase class A: bla (K1J60_18200).
Fe-coproporphyrin III <=> Coproporphyrin III. Fe-coproporphyrin III + 2 H+ <=> Coproporphyrin III + Fe2+ (R11329, EC 4.99.1.9). Catalysed by protoporphyrin/coproporphyrin ferrochelatase: K1J60_11570.
Aminofructose 6-phosphate <=> Iminoerythrose 4-phosphate. Aminofructose 6-phosphate + D-Ribose 5-phosphate <=> Iminoerythrose 4-phosphate + Sedoheptulose 7-phosphate (R06590, EC 2.2.1.1). Catalysed by transketolase: K1J60_05170, tkt, K1J60_07635, K1J60_28170, K1J60_28175.
AMP <=> ADP. ATP + AMP <=> 2 ADP (R00127, EC 2.7.4.3). Catalysed by adenylate kinase: K1J60_00270, K1J60_17155.
IMP <=> 1-(5'-Phosphoribosyl)-5-formamido-4-imidazolecarboxamide. IMP + H2O <=> 1-(5'-Phosphoribosyl)-5-formamido-4-imidazolecarboxamide (R01127, EC 3.5.4.10). Catalysed by phosphoribosylaminoimidazolecarboxamide formyltransferase / IMP cyclohydrolase: purH (K1J60_16635).
IMP <=> Xanthosine 5'-phosphate. IMP + NAD+ + H2O <=> Xanthosine 5'-phosphate + NADH + H+ (R01130, EC 1.1.1.205). Catalysed by IMP dehydrogenase: K1J60_16880, guaB (K1J60_16885).
Xanthosine 5'-phosphate <=> Xanthine. Xanthosine 5'-phosphate + Diphosphate <=> Xanthine + 5-Phospho-alpha-D-ribose 1-diphosphate (R02142, EC 2.4.2.8). Catalysed by hypoxanthine phosphoribosyltransferase: hpt (K1J60_18775).
Xanthosine 5'-phosphate <=> Xanthosine. Xanthosine 5'-phosphate + H2O <=> Xanthosine + Orthophosphate (R02719, EC 3.1.3.5). Catalysed by 5'-nucleotidase: K1J60_11265, K1J60_23590; 5'-nucleotidase: K1J60_27615.
Xanthosine <=> Xanthine. Xanthosine + Orthophosphate <=> Xanthine + alpha-D-Ribose 1-phosphate (R02297, EC 2.4.2.1). Catalysed by purine-nucleoside phosphorylase: K1J60_16100; purine-nucleoside phosphorylase: deoD (K1J60_11290).
Sulfate <=> Adenylyl sulfate. ATP + Sulfate <=> Diphosphate + Adenylyl sulfate (R00529, EC 2.7.7.4). Catalysed by sulfate adenylyltransferase subunit 1: K1J60_10250, K1J60_11210; sulfate adenylyltransferase subunit 2: cysD (K1J60_10245), cysD (K1J60_11205).
L-Asparagine <=> L-Aspartate. ATP + L-Aspartate + L-Glutamine + H2O <=> AMP + Diphosphate + L-Asparagine + L-Glutamate (R00578, EC 6.3.5.4). Catalysed by asparagine synthase (glutamine-hydrolysing): K1J60_40175.
N-Acetylornithine <=> L-Ornithine. N-Acetylornithine + H2O <=> Acetate + L-Ornithine (R00669, EC 3.5.1.16). Catalysed by acetylornithine deacetylase: K1J60_28165.
Ethanol <=> Acetaldehyde. Ethanol + NADP+ <=> Acetaldehyde + NADPH + H+ (R00746, EC 1.1.1.2). Catalysed by alcohol dehydrogenase (NADP+): K1J60_15985, K1J60_20530.
Ethanol <=> Acetaldehyde. Ethanol + NAD+ <=> Acetaldehyde + NADH + H+ (R00754, EC 1.1.1.1). Catalysed by S-(hydroxymethyl)glutathione dehydrogenase / alcohol dehydrogenase: K1J60_31930, K1J60_35715; acetaldehyde dehydrogenase / alcohol dehydrogenase: adhE (K1J60_00980); alcohol dehydrogenase, propanol-preferring: adhP (K1J60_01050), K1J60_28490, K1J60_38930.
5-Phosphoribosylamine <=> 5-Phospho-alpha-D-ribose 1-diphosphate. 5-Phosphoribosylamine + Diphosphate + L-Glutamate <=> L-Glutamine + 5-Phospho-alpha-D-ribose 1-diphosphate + H2O (R01072, EC 2.4.2.14). Catalysed by amidophosphoribosyltransferase: purF (K1J60_22965).
L-Leucine <=> 4-Methyl-2-oxopentanoate. L-Leucine + 2-Oxoglutarate <=> 4-Methyl-2-oxopentanoate + L-Glutamate (R01090, EC 2.6.1.42). Catalysed by branched-chain amino acid aminotransferase: K1J60_13095, K1J60_36670.
Butanoyl-CoA <=> Crotonoyl-CoA. Butanoyl-CoA + FAD <=> FADH2 + Crotonoyl-CoA (R01175, EC 1.3.8.7). Catalysed by acyl-CoA dehydrogenase: K1J60_03720, K1J60_35805, K1J60_39055.
alpha-D-Glucose <=> beta-D-Glucose (R01602, EC 5.1.3.3). Catalysed by aldose 1-epimerase: K1J60_19715, K1J60_31225, K1J60_31400.
beta-D-Glucose <=> beta-D-Glucose 6-phosphate. ATP + beta-D-Glucose <=> ADP + beta-D-Glucose 6-phosphate (R01600, EC 2.7.1.2). Catalysed by glucokinase: K1J60_09210, K1J60_24200, K1J60_33025, K1J60_40980.
beta-D-Glucose <=> beta-D-Glucose 6-phosphate. Polyphosphate + beta-D-Glucose <=> Polyphosphate + beta-D-Glucose 6-phosphate (R02187, EC 2.7.1.63). Catalysed by polyphosphate glucokinase: K1J60_15475.
Apo-[acyl-carrier protein] <=> Acyl-carrier protein. CoA + Apo-[acyl-carrier protein] <=> Adenosine 3',5'-bisphosphate + Acyl-carrier protein (R01625, EC 2.7.8.7). Catalysed by holo-[acyl-carrier protein] synthase: K1J60_17055; enterobactin synthetase component D / holo-[acyl-carrier protein] synthase: K1J60_06620.
alpha-D-Glucose <=> alpha-D-Glucose 6-phosphate. ATP + alpha-D-Glucose <=> ADP + alpha-D-Glucose 6-phosphate (R01786, EC 2.7.1.2). Catalysed by glucokinase: K1J60_09210, K1J60_24200, K1J60_33025, K1J60_40980.
(S)-3-Hydroxybutanoyl-CoA <=> Acetoacetyl-CoA. (S)-3-Hydroxybutanoyl-CoA + NAD+ <=> Acetoacetyl-CoA + NADH + H+ (R01975, EC 1.1.1.35). Catalysed by 3-hydroxyacyl-CoA dehydrogenase / enoyl-CoA hydratase / 3-hydroxybutyryl-CoA epimerase: K1J60_05470.
alpha-D-Glucose <=> alpha-D-Glucose 6-phosphate. Polyphosphate + alpha-D-Glucose <=> Polyphosphate + alpha-D-Glucose 6-phosphate (R02189, EC 2.7.1.63). Catalysed by polyphosphate glucokinase: K1J60_15475.
N-Acetylornithine <=> N-Acetyl-L-glutamate 5-semialdehyde. N-Acetylornithine + 2-Oxoglutarate <=> N-Acetyl-L-glutamate 5-semialdehyde + L-Glutamate (R02283, EC 2.6.1.11). Catalysed by acetylornithine/N-succinyldiaminopimelate aminotransferase: K1J60_36490.
Bilirubin beta-diglucuronide <=> D-Urobilinogen. Bilirubin beta-diglucuronide + 2 H2O + 3 Reduced acceptor <=> D-Urobilinogen + 2 D-Glucuronate + 3 Acceptor (R04979, EC 3.2.1.31). Catalysed by beta-glucuronidase: K1J60_04380.
Prunasin <=> Mandelonitrile. Prunasin + H2O <=> Mandelonitrile + D-Glucose (R02558, EC 3.2.1.21). Catalysed by beta-glucosidase: K1J60_04230, K1J60_12450, K1J60_14385, K1J60_31395, K1J60_38635; beta-glucosidase: K1J60_27910, K1J60_29595.
Long-chain alcohol <=> Wax ester. Long-chain acyl-CoA + Long-chain alcohol <=> CoA + Wax ester (R13459, EC 2.3.1.75). Catalysed by wax synthase / diacylglycerol O-acyltransferase: K1J60_04175.
(R,R)-Butane-2,3-diol <=> (R)-Acetoin. (R,R)-Butane-2,3-diol + NAD+ <=> (R)-Acetoin + NADH + H+ (R02946, EC 1.1.1.4). Catalysed by (R,R)-butanediol dehydrogenase / meso-butanediol dehydrogenase / diacetyl reductase: K1J60_42535.
Prunasin <=> Amygdalin. Prunasin + D-Glucose <=> Amygdalin + H2O (R02985, EC 3.2.1.21). Catalysed by beta-glucosidase: K1J60_04230, K1J60_12450, K1J60_14385, K1J60_31395, K1J60_38635; beta-glucosidase: K1J60_27910, K1J60_29595.
(S)-3-Hydroxybutanoyl-CoA <=> Crotonoyl-CoA. (S)-3-Hydroxybutanoyl-CoA <=> Crotonoyl-CoA + H2O (R03026, EC 4.2.1.150, 4.2.1.17). Catalysed by enoyl-CoA hydratase: K1J60_13585; short-chain-enoyl-CoA hydratase: K1J60_08955; 3-hydroxyacyl-CoA dehydrogenase / enoyl-CoA hydratase / 3-hydroxybutyryl-CoA epimerase: K1J60_05470.
(S)-2-Methylbutanoyl-CoA <=> 2-Methylbut-2-enoyl-CoA. (S)-2-Methylbutanoyl-CoA + Acceptor <=> 2-Methylbut-2-enoyl-CoA + Reduced acceptor (R03172, EC 1.3.8.5, 1.3.8.7). Catalysed by acyl-CoA dehydrogenase: K1J60_03720, K1J60_35805, K1J60_39055; short-chain 2-methylacyl-CoA dehydrogenase: K1J60_03490, K1J60_28035.
Links (S)-2-Methylbutanoyl-CoA and CoA. (S)-2-Methylbutanoyl-CoA + Enzyme N6-(dihydrolipoyl)lysine <=> CoA + [Dihydrolipoyllysine-residue (2-methylpropanoyl)transferase] S-(2-methylbutanoyl)dihydrolipoyllysine (R03174, EC 2.3.1.168). Catalysed by 2-oxoisovalerate dehydrogenase E2 component (dihydrolipoyl transacylase): K1J60_03090, K1J60_21610, K1J60_21680.
5-Phosphoribosylamine <=> 5'-Phosphoribosylglycinamide. ATP + 5-Phosphoribosylamine + Glycine <=> ADP + Orthophosphate + 5'-Phosphoribosylglycinamide (R04144, EC 6.3.4.13). Catalysed by phosphoribosylamine---glycine ligase: purD (K1J60_22875).
5'-Phosphoribosylglycinamide <=> 5'-Phosphoribosyl-N-formylglycinamide. 10-Formyltetrahydrofolate + 5'-Phosphoribosylglycinamide <=> Tetrahydrofolate + 5'-Phosphoribosyl-N-formylglycinamide (R04325, EC 2.1.2.2). Catalysed by phosphoribosylglycinamide formyltransferase 1: purN (K1J60_16640).
5'-Phosphoribosyl-N-formylglycinamide <=> 2-(Formamido)-N1-(5'-phosphoribosyl)acetamidine. ATP + 5'-Phosphoribosyl-N-formylglycinamide + L-Glutamine + H2O <=> ADP + Orthophosphate + 2-(Formamido)-N1-(5'-phosphoribosyl)acetamidine + L-Glutamate (R04463, EC 6.3.5.3). Catalysed by phosphoribosylformylglycinamidine synthase subunit PurS: purS (K1J60_22935); phosphoribosylformylglycinamidine synthase subunit PurQ / glutaminase: purQ; phosphoribosylformylglycinamidine synthase subunit PurL: purL (K1J60_22945).
2-(Formamido)-N1-(5'-phosphoribosyl)acetamidine <=> Aminoimidazole ribotide. ATP + 2-(Formamido)-N1-(5'-phosphoribosyl)acetamidine <=> ADP + Orthophosphate + Aminoimidazole ribotide (R04208, EC 6.3.3.1). Catalysed by phosphoribosylformylglycinamidine cyclo-ligase: purM (K1J60_22970).
Aminoimidazole ribotide <=> 5-Carboxyamino-1-(5-phospho-D-ribosyl)imidazole. ATP + Aminoimidazole ribotide + HCO3- <=> ADP + Orthophosphate + 5-Carboxyamino-1-(5-phospho-D-ribosyl)imidazole (R07404, EC 6.3.4.18). Catalysed by 5-(carboxyamino)imidazole ribonucleotide synthase: K1J60_26580.
5-Carboxyamino-1-(5-phospho-D-ribosyl)imidazole <=> 1-(5-Phospho-D-ribosyl)-5-amino-4-imidazolecarboxylate (R07405, EC 5.4.99.18). Catalysed by 5-(carboxyamino)imidazole ribonucleotide mutase: purE (K1J60_26585).
1-(5-Phospho-D-ribosyl)-5-amino-4-imidazolecarboxylate <=> 1-(5'-Phosphoribosyl)-5-amino-4-(N-succinocarboxamide)-imidazole. ATP + 1-(5-Phospho-D-ribosyl)-5-amino-4-imidazolecarboxylate + L-Aspartate <=> ADP + Orthophosphate + 1-(5'-Phosphoribosyl)-5-amino-4-(N-succinocarboxamide)-imidazole (R04591, EC 6.3.2.6). Catalysed by phosphoribosylaminoimidazole-succinocarboxamide synthase: K1J60_22890, K1J60_26400.
1-(5'-Phosphoribosyl)-5-amino-4-(N-succinocarboxamide)-imidazole <=> 1-(5'-Phosphoribosyl)-5-amino-4-imidazolecarboxamide. 1-(5'-Phosphoribosyl)-5-amino-4-(N-succinocarboxamide)-imidazole <=> Fumarate + 1-(5'-Phosphoribosyl)-5-amino-4-imidazolecarboxamide (R04559, EC 4.3.2.2). Catalysed by adenylosuccinate lyase: purB (K1J60_38090).
1-(5'-Phosphoribosyl)-5-amino-4-imidazolecarboxamide <=> 1-(5'-Phosphoribosyl)-5-formamido-4-imidazolecarboxamide. 10-Formyltetrahydrofolate + 1-(5'-Phosphoribosyl)-5-amino-4-imidazolecarboxamide <=> Tetrahydrofolate + 1-(5'-Phosphoribosyl)-5-formamido-4-imidazolecarboxamide (R04560, EC 2.1.2.3). Catalysed by phosphoribosylaminoimidazolecarboxamide formyltransferase / IMP cyclohydrolase: purH.
(2S,3S)-3-Hydroxy-2-methylbutanoyl-CoA <=> 2-Methylacetoacetyl-CoA. (2S,3S)-3-Hydroxy-2-methylbutanoyl-CoA + NAD+ <=> 2-Methylacetoacetyl-CoA + NADH + H+ (R04203, EC 1.1.1.35). Catalysed by 3-hydroxyacyl-CoA dehydrogenase / enoyl-CoA hydratase / 3-hydroxybutyryl-CoA epimerase: K1J60_05470.
(2S,3S)-3-Hydroxy-2-methylbutanoyl-CoA <=> 2-Methylbut-2-enoyl-CoA. (2S,3S)-3-Hydroxy-2-methylbutanoyl-CoA <=> 2-Methylbut-2-enoyl-CoA + H2O (R04204, EC 4.2.1.17). Catalysed by enoyl-CoA hydratase: K1J60_13585; 3-hydroxyacyl-CoA dehydrogenase / enoyl-CoA hydratase / 3-hydroxybutyryl-CoA epimerase: K1J60_05470.
2-Octaprenyl-6-methoxy-1,4-benzoquinone <=> 2-Octaprenyl-3-methyl-6-methoxy-1,4-benzoquinone. 2-Octaprenyl-6-methoxy-1,4-benzoquinone + S-Adenosyl-L-methionine <=> 2-Octaprenyl-3-methyl-6-methoxy-1,4-benzoquinone + S-Adenosyl-L-homocysteine (R04990). Catalysed by demethylmenaquinone methyltransferase / 2-methoxy-6-polyprenyl-1,4-benzoquinol methylase: K1J60_17885.
Diplopterol <=> Squalene. Squalene + H2O <=> Diplopterol (R07323, EC 4.2.1.129). Catalysed by squalene-hopene/tetraprenyl-beta-curcumene cyclase: shc (K1J60_05310).
Butanoyl-CoA <=> Crotonoyl-CoA. Butanoyl-CoA + NADP+ <=> Crotonoyl-CoA + NADPH + H+ (R09738, EC 1.3.1.86). Catalysed by crotonyl-CoA reductase: ccrA (K1J60_07745).
dTDP-6-deoxy-beta-L-talose <=> dTDP-L-rhamnose (R10279, EC 5.1.3.25). Catalysed by dTDP-L-rhamnose 4-epimerase: K1J60_42135.
meso-2,3-Butanediol <=> (S)-Acetoin. meso-2,3-Butanediol + NAD+ <=> (S)-Acetoin + NADH + H+ (R10504, EC 1.1.1.-). Catalysed by (R,R)-butanediol dehydrogenase / meso-butanediol dehydrogenase / diacetyl reductase: K1J60_42535.
Very-long-chain acyl-CoA <=> Very-long-chain alpha-carboxyacyl-CoA. ATP + Very-long-chain acyl-CoA + HCO3- <=> ADP + Orthophosphate + Very-long-chain alpha-carboxyacyl-CoA (R13256, EC 6.4.1.-). Catalysed by acetyl-CoA/propionyl-CoA/long-chain acyl-CoA carboxylase, biotin carboxylase, biotin carboxyl carrier protein: K1J60_16075; propionyl-CoA/long-chain acyl-CoA carboxylase carboxyl transferase subunit: K1J60_16055; acyl-CoA carboxylase epsilon subunit: K1J60_16060.
Bilirubin <=> Biliverdin. Bilirubin + Oxidised coenzyme F420-(gamma-Glu)n <=> Biliverdin + Reduced coenzyme F420-(gamma-Glu)n (R12481, EC 1.3.98.-). Catalysed by F420H(2)-dependent biliverdin reductase: K1J60_08110, K1J60_19805.
Links Very-long-chain acyl-[acyl-carrier protein] and Very-long-chain trans-2-enoyl-[acyl-carrier protein]. Very-long-chain acyl-[acyl-carrier protein] + NAD+ <=> Very-long-chain trans-2-enoyl-[acyl-carrier protein] + NADH + H+ (R13265, EC 1.3.1.118). Catalysed by meromycolic acid enoyl-[acyl-carrier protein] reductase: fabI.
UDP-glucose <=> D-Glucose 1-phosphate. UTP + D-Glucose 1-phosphate <=> Diphosphate + UDP-glucose (R00289, EC 2.7.7.9). Catalysed by UTP--glucose-1-phosphate uridylyltransferase: galU (K1J60_25645), K1J60_43410.
D-Fructose <=> D-Fructose 6-phosphate. ATP + D-Fructose <=> ADP + D-Fructose 6-phosphate (R00760, EC 2.7.1.4). Catalysed by fructokinase: K1J60_09505, K1J60_34075.
Sucrose <=> D-Fructose. Sucrose + H2O <=> D-Fructose + D-Glucose (R00801, EC 3.2.1.20, 3.2.1.26). Catalysed by alpha-glucosidase: K1J60_01240, K1J60_32540, K1J60_37460; beta-fructofuranosidase: K1J60_04225.
UDP-glucose <=> alpha,alpha'-Trehalose 6-phosphate. UDP-glucose + alpha-D-Glucose 6-phosphate <=> UDP + alpha,alpha'-Trehalose 6-phosphate (R02737, EC 2.4.1.15). Catalysed by trehalose 6-phosphate synthase: K1J60_24220.
alpha,alpha'-Trehalose 6-phosphate <=> alpha,alpha-Trehalose. alpha,alpha'-Trehalose 6-phosphate + H2O <=> alpha,alpha-Trehalose + Orthophosphate (R02778, EC 3.1.3.12). Catalysed by trehalose 6-phosphate phosphatase: otsB (K1J60_24215).
(S)-3-Methyl-2-oxopentanoic acid + Enzyme N6-(lipoyl)lysine <=> [Dihydrolipoyllysine-residue (2-methylpropanoyl)transferase] S-(2-methylbutanoyl)dihydrolipoyllysine + CO2 (R04225, EC 1.2.4.4). Catalysed by 2-oxoisovalerate dehydrogenase E1 component subunit alpha: pdhA (K1J60_03080), pdhA (K1J60_21620), pdhA (K1J60_21690); 2-oxoisovalerate dehydrogenase E1 component subunit beta: K1J60_03085, K1J60_21615, K1J60_21685.
Prephytoene diphosphate <=> all-trans-Phytoene + Diphosphate (R07270, EC 2.5.1.32). Catalysed by 15-cis-phytoene synthase: K1J60_01160, hpnD.
Enzyme N6-(dihydrolipoyl)lysine + NAD+ <=> Enzyme N6-(lipoyl)lysine + NADH + H+ (R07618, EC 1.8.1.4). Catalysed by dihydrolipoyl dehydrogenase: lpdA.
Long-chain acyl-[acyl-carrier protein] + NAD+ <=> Long-chain trans-2-enoyl-[acyl-carrier protein] + NADH + H+ (R13261, EC 1.3.1.118). Catalysed by meromycolic acid enoyl-[acyl-carrier protein] reductase: fabI.

Other genes on the map:
ppdK (K1J60_01015): pyruvate, phosphate dikinase [K01006; EC 2.7.9.1]
ppdK (K1J60_29825): pyruvate, phosphate dikinase [K01006; EC 2.7.9.1]
K1J60_39040: pyruvate, phosphate dikinase [K01006; EC 2.7.9.1]
K1J60_19060: acetylglutamate kinase [K05828; EC 2.7.2.17, 2.7.2.19]
argC (K1J60_19055): N-acetyl-gamma-glutamyl-phosphate reductase [K05829; EC 1.2.1.103, 1.2.1.106]
K1J60_43035: lysine N(6)-hydroxylase/L-ornithine N(5)-oxygenase family protein [K10531; EC 1.14.13.195, 1.14.13.196]
K1J60_26380: homocysteine S-methyltransferase family protein [K21169]
K1J60_26365: cysteine desulfurase [K21171]
K1J60_26370: class I SAM-dependent methyltransferase [K21172]
K1J60_26375: PLP-dependent aspartate aminotransferase family protein [K21173]

Modules complete in this genome:
Valine/isoleucine biosynthesis, pyruvate => valine / 2-oxobutanoate => isoleucine (M00019)
C10-C20 isoprenoid biosynthesis, bacteria (M00364)
C10-C20 isoprenoid biosynthesis, archaea (M00365)
Histidine biosynthesis, PRPP => histidine (M00026)
Pantothenate biosynthesis, valine/L-aspartate => pantothenate (M00119)
Threonine biosynthesis, aspartate => homoserine => threonine (M00018)
Heme biosynthesis, plants and bacteria, glutamate => heme (M00121)
C5 isoprenoid biosynthesis, non-mevalonate pathway (M00096)
Lycopene biosynthesis, geranylgeranyl-PP => lycopene (M00097)
Leucine biosynthesis, 2-oxoisovalerate => 2-oxoisocaproate (M00432)
Siroheme biosynthesis, glutamyl-tRNA => siroheme (M00846)
Deferoxamine biosynthesis, lysine => deferoxamine E/B (M01053)
Ornithine-ammonia cycle (M00978)
